One subsystem of filtered-Reactions.tbl (DriesClose/Validation-PaRMMoSaHN), a genome-scale metabolic model of an organism or community that the file does not name: 16 reactions and 2 genes.

1. ATP:2'-deoxy-5-hydroxymethylcytidine-5'-diphosphate phosphotransferase, EC 2.7.4.6
   ATP + 2'-Deoxy-5-hydroxymethylcytidine-5'-diphosphate ⇌ ADP + 2'-Deoxy-5-hydroxymethylcytidine-5'-triphosphate  (cytosol)
   Genes: OCPOBL_24870

2. ATP:UDP phosphotransferase, EC 2.7.4.6
   ATP + UDP ⇌ ADP + UTP  (cytosol)
   Genes: OCPOBL_24870

3. Anaerobic Uridine desoxribonucleotide-triphosphate reductase, EC 1.1.98.6
   H+ + Formate + UTP → CO2 + H2O + dUTP  (cytosol)
   Genes: OCPOBL_14595

4. ATP:dUDP phosphotransferase, EC 2.7.4.6
   ATP + dUDP ⇌ ADP + dUTP  (cytosol)
   Genes: OCPOBL_24870

5. ATP:GDP phosphotransferase, EC 2.7.4.6
   ATP + GDP ⇌ ADP + GTP  (cytosol)
   Genes: OCPOBL_24870

6. ATP:nucleoside-diphosphate phosphotransferase, EC 2.7.4.6
   ATP + NDP ⇌ ADP + NTP  (cytosol)
   Genes: OCPOBL_24870

7. ATP:CDP phosphotransferase, EC 2.7.4.6
   ATP + CDP ⇌ ADP + CTP  (cytosol)
   Genes: OCPOBL_24870

8. Anaerobic Cytosine desoxribonucleotide-triphosphate reductase, EC 1.1.98.6
   H+ + Formate + CTP → CO2 + H2O + dCTP  (cytosol)
   Genes: OCPOBL_14595

9. ATP:dCDP phosphotransferase, EC 2.7.4.6
   ATP + dCDP ⇌ ADP + dCTP  (cytosol)
   Genes: OCPOBL_24870

10. ATP:IDP phosphotransferase, EC 2.7.4.6
   ATP + IDP ⇌ ADP + ITP  (cytosol)
   Genes: OCPOBL_24870

11. ATP:dADP phosphotransferase, EC 2.7.4.6
   ATP + dADP ⇌ ADP + dATP  (cytosol)
   Genes: OCPOBL_24870

12. ATP:dGDP phosphotransferase, EC 2.7.4.6
   ATP + dGDP ⇌ ADP + dGTP  (cytosol)
   Genes: OCPOBL_24870

13. ATP:dTDP phosphotransferase, EC 2.7.4.6
   ATP + dTDP ⇌ ADP + TTP  (cytosol)
   Genes: OCPOBL_24870

14. ATP:dIDP phosphotransferase, EC 2.7.4.6
   ATP + dIDP ⇌ ADP + dITP  (cytosol)
   Genes: OCPOBL_24870

15. Anaerobic Adenosine desoxribonucleotide-triphosphate reductase, EC 1.1.98.6
   H+ + ATP + Formate → CO2 + H2O + dATP  (cytosol)
   Genes: OCPOBL_14595

16. Anaerobic Guanine desoxribonucleotide-triphosphate reductase, EC 1.1.98.6
   H+ + Formate + GTP → CO2 + H2O + dGTP  (cytosol)
   Genes: OCPOBL_14595

Genes: OCPOBL_24870, OCPOBL_14595

Subsystem: pyrimidine deoxyribonucleotides de novo biosynthesis II